AGORA2 Enterococcus faecalis B653: Fatty acid oxidation
Organism: Enterococcus faecalis B653
3 reactions and 5 genes.

reaction | equation | compartment | EC | gene rule | PMID
Acetyl Coenzyme A Carboxylase | Acetyl-CoA + ATP + Bicarbonate -> ADP + proton + Malonyl-CoA + hydrogenphosphate | cytosol | 6.4.1.2 | WOQ_RS03275 | -
Malonyl Coenzyme A-Acp Transacylase | acyl carrier protein + Malonyl-CoA <-> Coenzyme A + Malonyl-[acyl-carrier protein] | cytosol | 2.3.1.85 | WOQ_RS14375 | -
Acetyl Coenzyme A Acp Transacylase | acyl carrier protein + Acetyl-CoA <-> Acetyl-ACP + Coenzyme A | cytosol | 2.3.1.38 | (WOQ_RS04425 or WOQ_RS14365) and WOQ_RS14390 | -

Genes: WOQ_RS03275, WOQ_RS04425, WOQ_RS14365, WOQ_RS14390, WOQ_RS14375